SRR9205537.asm1 (Gibbons-Lab/2021_microbiome_course_data): Cysteine Metabolism
Organism: an organism or community that the file does not name
15 reactions and 16 genes.
The model file names no subsystems; reactions are grouped by the subsystem or pathway that their identifiers have in BiGG, VMH, KEGG or MetaCyc, so a group may be only a fragment of its pathway.

- 3-Sulfino-L-alanine + 2-Oxoglutarate + H+ ⇌ 3-Sulfinopyruvate + L-Glutamate in the cytosol. 3-sulfino-alanine transaminase (irreversible) (EC 2.6.1.1), encoded by k141_50_24 or k141_5_157.
- Adenosine 5'-phosphosulfate + ATP → ADP + H+ + 3'-Phosphoadenylyl sulfate in the cytosol. Adenylyl-sulfate kinase (EC 2.7.1.25), no gene assigned.
- 3'-Phosphoadenylyl sulfate + Reduced thioredoxin → 2 H+ + Adenosine 3',5'-bisphosphate + Sulfite + Oxidized thioredoxin in the cytosol. Phosphoadenylyl-sulfate reductase (thioredoxin) (EC 1.8.4.8), encoded by k141_32_36 or k141_49_197 or k141_65_14.
- H2O + Adenosine 3',5'-bisphosphate → AMP + Phosphate in the cytosol. 3',5'-bisphosphate nucleotidase (EC 3.1.3.7, 3.1.3.97), encoded by k141_15_121 or k141_15_34.
- 5 H+ + 3 NADPH + Sulfite → 3 H2O + Hydrogen sulfide + 3 NADP+ in the cytosol. Sulfite reductase (NADPH2) (EC 1.8.1.2), encoded by k141_15_28.
- O-Acetyl-L-serine + Hydrogen sulfide → Acetate + L-Cysteine + H+ in the cytosol. Cysteine synthase (EC 2.5.1.47, 2.5.1.65), encoded by k141_32_125 or k141_5_123.
- L-Cysteine + H2O → Hydrogen sulfide + Ammonium + Pyruvate in the cytosol. Cysteine Desulfhydrase (EC 4.4.1.1, 4.4.1.28, 4.4.1.8), encoded by k141_32_125 or k141_37_273 or k141_50_24.
- O-Acetyl-L-serine + Hydrogen sulfide → Acetate + L-Cysteine + H+ in the cytosol. Cysteine synthase (EC 2.5.1.47, 2.5.1.65), encoded by k141_5_123.
- 2-Oxoglutarate + L-Cysteine → L-Glutamate + Mercaptopyruvate in the cytosol. Cysteine transaminase (EC 2.6.1.1, 2.6.1.3), encoded by k141_50_24 or k141_5_157.
- Cys Gly + H2O → L-Cysteine + Glycine in the cytosol. Alanyl aminopeptidase (cys-gly) (EC 3.4.11.1, 3.4.11.2, 3.4.11.23, 3.4.13.-, 3.4.13.18), encoded by k141_53_199 or k141_56_110 or k141_65_59 or k141_65_8.
- 3-Sulfino-L-alanine + 2-Oxoglutarate + H+ → 3-Sulfinopyruvate + L-Glutamate in the cytosol. ASPA2, no gene assigned.
- Acetyl-CoA + L-Serine ⇌ O-Acetyl-L-serine + CoA in the cytosol. Serine O-acetyltransferase (EC 2.3.1.30), encoded by k141_49_7.
- O-Acetyl-L-serine + Reduced thioredoxin + Thiosulfate → Acetate + L-Cysteine + H+ + Sulfite + Oxidized thioredoxin in the cytosol. Cysteine synthase  Thiosulfate (EC 2.5.1.47, 2.5.1.49, 4.2.99.8), encoded by k141_32_125 or k141_5_123.
- O-Acetyl-L-serine + Thiosulfate → Acetate + S-Sulfo-L-cysteine in the cytosol. O-acetyl-L-serine sulfhydrylase (EC 2.5.1.47), encoded by k141_5_123.
- 2 Reduced glutathione + S-Sulfo-L-cysteine → L-Cysteine + Oxidized glutathione + H+ + Sulfite in the cytosol. S-sulfo-L-cysteine sulfite lyase, no gene assigned.

Genes: k141_50_24, k141_5_157, k141_32_125, k141_5_123, k141_53_199, k141_56_110, k141_65_59, k141_65_8, k141_15_121, k141_15_34, k141_37_273, k141_32_36, k141_49_197, k141_65_14, k141_49_7, k141_15_28